One subsystem of AGORA2 Escherichia coli KTE134, a genome-scale metabolic model of Escherichia coli KTE134, version 2.01: 4 reactions and 4 genes.

reaction | equation | compartment | EC | gene rule | PMID
NADH:hydroxylamine oxidoreductase | H2O + NAD+ + Ammonium <=> 2 H+ + Hydroxylamine + NADH | cytosol | - | A1YK_RS07530 or WP_000458817.1 | -
nitric oxide dioxygenase | NADH + 2 Nitric oxide + 2 O2 => H+ + NAD+ + 2 Nitrate | cytosol | 1.14.12.17 | 1182717.3.2114_88.peg | -
nitric oxide dioxygenase | NADPH + 2 Nitric oxide + 2 O2 => H+ + NADP+ + 2 Nitrate | cytosol | 1.14.12.17 | 1182717.3.2114_88.peg | -
Ureidoglycolate hydrolase | H2O + 2 H+ + (-)-Ureidoglycolate => CO2 + glyoxylate + 2 Ammonium | cytosol | 3.5.3.19 | A1YK_RS09820 | -

Genes: A1YK_RS07530, WP_000458817.1, 1182717.3.2114_88.peg, A1YK_RS09820

Subsystem: Nitrogen metabolism